For modelling purposes in Saccharomyces cerevisiae
Subsystem of Lahtvee2016 - Automatically generated model for S. cerevisiae - osmo200_3 (BioModels MODEL1511100011), a genome-scale metabolic model of Saccharomyces cerevisiae. It holds 10 reactions.

1. Farnesene synthase (total1)
   2-trans,6-trans-farnesyl diphosphate → diphosphate + beta-farnesene  (cytosol)

2. 3-hydroxy-3-methylglutaryl-coenzyme A reductase 1 (total3), EC 1.1.1.34
   2 NADH + (S)-3-hydroxy-3-methylglutaryl-CoA → 2 NAD(+) + CoA + (R)-mevalonate  (cytosol)

3. Acetaldehyde dehydrogenase (acetylating) (total2)
   NAD(+) + CoA + acetaldehyde → NADH + acetyl-CoA  (cytosol)

4. phosphotransacetylase (total4)
   CoA + acetyl phosphate ⇌ acetyl-CoA + phosphate  (cytosol)

5. Farnesene synthesis (NADH) (FS_NADH)
   9 ATP + 6 NADH + 9 acetyl-CoA + 3 H2O → 9 ADP + 6 NAD(+) + 9 CoA + 3 CO2 + 3 phosphate + 3 diphosphate + beta-farnesene  (cytosol)

6. Farnesene synthesis (NADPH) (FS_NADPH)
   9 ATP + 6 NADPH + 9 acetyl-CoA + 3 H2O → 9 ADP + 6 NADP(+) + 9 CoA + 3 CO2 + 3 phosphate + 3 diphosphate + beta-farnesene  (cytosol)

7. phosphoketolase (r0035)
   D-xylulose 5-phosphate + phosphate → D-glyceraldehyde 3-phosphate + H2O + acetyl phosphate  (cytosol)

8. diphosphate-fructose-6-phosphate 1-phosphotransferase (total5)
   beta-D-fructofuranose 6-phosphate + diphosphate → beta-D-fructofuranose 1,6-bisphosphate + phosphate  (cytosol)

9. Second phosphoketolase (total6)
   beta-D-fructofuranose 6-phosphate + phosphate → D-erythrose 4-phosphate + H2O + acetyl phosphate  (cytosol)

Boundary reactions, cytosol, leaves the system: beta-farnesene.